Pathway: C5-Branched dibasic acid metabolism - Methanobrevibacter sp. AbM4
KEGG pathway meb00660
Organism: Methanobrevibacter sp. AbM4 (Prokaryotes > Archaea > Methanobacteriota > Methanobrevibacter)
The steps and any description are KEGG's general ones. This genome's genes are matched to them by orthology.
Class: Metabolism > Carbohydrate metabolism

Isoleucine biosynthesis, pyruvate => 2-oxobutanoate (module M00535, complete in this genome):
1. Pyruvate => (R)-2-Methylmalate. Acetyl-CoA + Pyruvate + H2O <=> (R)-2-Methylmalate + CoA (R07399, EC 2.3.3.21). Catalysed by (R)-citramalate synthase: cimA (Abm4_0969).
2. (R)-2-Methylmalate <=> 2-Methylmaleate. (R)-2-Methylmalate <=> 2-Methylmaleate + H2O (R03896, EC 4.2.1.35). Catalysed by 3-isopropylmalate/(R)-2-methylmalate dehydratase large subunit: leuC (Abm4_1710); 3-isopropylmalate/(R)-2-methylmalate dehydratase small subunit: leuD (Abm4_1709).
3. 2-Methylmaleate <=> D-erythro-3-Methylmalate. 2-Methylmaleate + H2O <=> D-erythro-3-Methylmalate (R03898, EC 4.2.1.35). Catalysed by 3-isopropylmalate/(R)-2-methylmalate dehydratase large subunit: leuC; 3-isopropylmalate/(R)-2-methylmalate dehydratase small subunit: leuD.
4. D-erythro-3-Methylmalate <=> 2-Oxobutanoate. 2-Oxobutanoate + CO2 + NADH + H+ <=> D-erythro-3-Methylmalate + NAD+ (R00994, EC 1.1.1.85). Catalysed by 3-isopropylmalate dehydrogenase: leuB (Abm4_1705).

Further reactions:
  Pyruvate => (S)-2-Acetolactate. (S)-2-Acetolactate + CO2 <=> 2 Pyruvate (R00226, EC 2.2.1.6). Catalysed by acetolactate synthase I/II/III large subunit: ilvB1 (Abm4_0059), ilvB2 (Abm4_0207); acetolactate synthase I/III small subunit: ilvN (Abm4_0060).
  Itaconate <=> Itaconyl-CoA. ATP + Itaconate + CoA <=> ADP + Orthophosphate + Itaconyl-CoA (R02404, EC 6.2.1.5). Catalysed by succinyl-CoA synthetase alpha subunit: sucD (Abm4_0895); succinyl-CoA synthetase beta subunit: sucC (Abm4_0331).

Modules complete in this genome:
  Isoleucine biosynthesis, pyruvate => 2-oxobutanoate (M00535)
